One subsystem of EMBL GEMs Streptococcus gordonii str Challis substr CH1, a genome-scale metabolic model of Streptococcus gordonii str Challis substr CH1: 13 reactions and 12 genes.
The model file names no subsystems; reactions are grouped by the subsystem or pathway that their identifiers have in BiGG, VMH, KEGG or MetaCyc, so a group may be only a fragment of its pathway.

1. Aspartate kinase, EC 2.7.2.4
   L-Aspartate + ATP <=> 4-Phospho-L-aspartate + ADP  (cytosol)
   Genes: WP_012130754.1

2. Aspartate-semialdehyde dehydrogenase, EC 1.2.1.11
   L-Aspartate 4-semialdehyde + NADP+ + Phosphate <=> 4-Phospho-L-aspartate + H+ + NADPH  (cytosol)
   Genes: WP_012000607.1

3. L-allo-threonine dehydrogenase, EC 1.1.1.381
   L-Allo-threonine + NADP+ <=> L-2-Amino-3-oxobutanoate + H+ + NADPH  (cytosol)
   Genes: WP_012000413.1

4. Homoserine dehydrogenase (NADPH), EC 1.1.1.3
   L-Homoserine + NADP+ <=> L-Aspartate 4-semialdehyde + H+ + NADPH  (cytosol)
   Genes: WP_012000260.1

5. Dihydrodipicolinate synthase
   L-Aspartate 4-semialdehyde + Pyruvate => 2,3-Dihydrodipicolinate + H+ + 2 H2O  (cytosol)
   Genes: WP_012000606.1

6. Dihydrodipicolinate reductase (NADPH), EC 1.3.1.26
   2,3-Dihydrodipicolinate + H+ + NADPH => NADP+ + 2,3,4,5-Tetrahydrodipicolinate  (cytosol)
   Genes: WP_012000527.1

7. Tetrahydrodipicolinate succinylase, EC 2.3.1.117
   H2O + Succinyl-CoA + 2,3,4,5-Tetrahydrodipicolinate => CoA + N-Succinyl-2-L-amino-6-oxoheptanedioate  (cytosol)
   Genes: WP_011999700.1

8. Succinyldiaminopimelate transaminase, EC 2.6.1.17
   2-Oxoglutarate + N-Succinyl-LL-2,6-diaminoheptanedioate <=> L-Glutamate + N-Succinyl-2-L-amino-6-oxoheptanedioate  (cytosol)

9. Homoserine kinase, EC 2.7.1.39
   ATP + L-Homoserine => ADP + H+ + O-Phospho-L-homoserine  (cytosol)
   Genes: WP_012000261.1

10. Threonine synthase, EC 4.2.3.1
   H2O + O-Phospho-L-homoserine => Phosphate + L-Threonine  (cytosol)
   Genes: WP_011999683.1

11. Succinyl-diaminopimelate desuccinylase, EC 3.5.1.18
   H2O + N-Succinyl-LL-2,6-diaminoheptanedioate => LL-2,6-Diaminoheptanedioate + Succinate  (cytosol)
   Genes: WP_012000292.1 or WP_012130654.1

12. Diaminopimelate epimerase, EC 5.1.1.7
   LL-2,6-Diaminoheptanedioate <=> Meso-2,6-Diaminoheptanedioate  (cytosol)

13. Diaminopimelate decarboxylase, EC 4.1.1.20
   Meso-2,6-Diaminoheptanedioate + H+ => CO2 + L-Lysine  (cytosol)
   Genes: WP_012130734.1

Subsystem: Threonine and Lysine Metabolism